One subsystem of LPL_RA11 (Devlin-Moyer/macaw), a genome-scale metabolic model of Lactiplantibacillus plantarum WCFS1: 4 reactions and 3 genes.

- (R)-4'-phosphopantothenate + CTP + L-cysteine → CMP + diphosphate + H+ + (R)-4'-phosphopantothenoyl-L-cysteine in the system. phosphopantothenoylcysteine synthetase (EC 6.3.2.5), encoded by lp_1614.
- H+ + (R)-4'-phosphopantothenoyl-L-cysteine → CO2 + 4'-phosphopantetheine in the system. phosphopantothenoylcysteine decarboxylase;4'-phosphopantothenoylcysteine decarboxylase (EC 4.1.1.36), encoded by lp_1614.
- ATP + 4'-phosphopantetheine + H+ → 3'-dephospho-CoA + diphosphate in the system. pantetheine-phosphate adenylyltransferase;4'-phosphopantotheine adenylyltransferase;4'-phosphopantetheine adenylyltransferase (EC 2.7.7.3), encoded by lp_2133.
- ATP + 3'-dephospho-CoA → ADP + CoA + H+ in the system. dephospho-CoA kinase (EC 2.7.1.24), encoded by lp_1510.

Genes: lp_1510, lp_2133, lp_1614

Subsystem: coenzyme A biosynthesis I (prokaryotic)